One subsystem of EMBL GEMs Capnocytophaga ochracea DSM 7271, a genome-scale metabolic model of Capnocytophaga ochracea DSM 7271: 59 reactions and 6 genes.
The model file names no subsystems; reactions are grouped by the subsystem or pathway that their identifiers have in BiGG, VMH, KEGG or MetaCyc, so a group may be only a fragment of its pathway.

1. LalaDgluMdap (tripeptide) transport via diffusion (extracellular to periplasm)
   L-alanine-D-glutamate-meso-2,6-diaminoheptanedioate [extracellular space] <=> L-alanine-D-glutamate-meso-2,6-diaminoheptanedioate [periplasm]

2. 4-hydroxy-benzyl alcohol transport via diffusion (extracellular to periplasm)
   4-Hydroxy-benzyl alcohol [extracellular space] <=> 4-Hydroxy-benzyl alcohol [periplasm]
   Genes: COCH_RS08030 [WP_009410200_1] or COCH_RS05210 [WP_015782243_1]

3. Acetate transport via diffusion (extracellular to periplasm)
   Acetate [extracellular space] <=> Acetate [periplasm]
   Genes: COCH_RS08030 [WP_009410200_1] or COCH_RS05210 [WP_015782243_1]

4. D-alanyl-D-alanine (DalaDala) transport via diffusion (extracellular to periplasm)
   D-Alanyl-D-alanine [extracellular space] <=> D-Alanyl-D-alanine [periplasm]

5. GlcNAc-anhMurNAc transport via diffusion (extracellular to periplasm)
   N-Acetyl-D-glucosamine(anhydrous)N-Acetylmuramic acid [extracellular space] <=> N-Acetyl-D-glucosamine(anhydrous)N-Acetylmuramic acid [periplasm]

6. L-asparagine transport via diffusion (extracellular to periplasm)
   L-Asparagine [extracellular space] <=> L-Asparagine [periplasm]

7. L-aspartate transport via diffusion (extracellular to periplasm)
   L-Aspartate [extracellular space] <=> L-Aspartate [periplasm]

8. Butyrate transport via diffusion (extracellular to periplasm)
   Butyrate (n-C4:0) [extracellular space] <=> Butyrate (n-C4:0) [periplasm]
   Genes: COCH_RS08030 [WP_009410200_1] or COCH_RS05210 [WP_015782243_1]

9. Calcium (Ca+2) transport via diffusion (extracellular to periplasm), EC 3.6.3.8
   Calcium [extracellular space] <=> Calcium [periplasm]
   Genes: COCH_RS08030 [WP_009410200_1] or COCH_RS05210 [WP_015782243_1]

10. Cadmium (Cd+2) transport via diffusion (extracellular to periplasm)
   Cadmium [extracellular space] <=> Cadmium [periplasm]
   Genes: COCH_RS08030 [WP_009410200_1] or COCH_RS05210 [WP_015782243_1]

11. Cellobiose transport transport via diffusion extracellular to periplasm
   Cellobiose [extracellular space] <=> Cellobiose [periplasm]
   Genes: COCH_RS08735 [WP_015782788_1]

12. Cellobiose transport via permease
   Cellobiose [periplasm] => Cellobiose [cytosol]

13. Chloride (Cl-1) transport via diffusion (extracellular to periplasm)
   Chloride [extracellular space] <=> Chloride [periplasm]
   Genes: COCH_RS08030 [WP_009410200_1] or COCH_RS05210 [WP_015782243_1]

14. CO2 transport via diffusion (extracellular to periplasm)
   CO2 [extracellular space] <=> CO2 [periplasm]
   Genes: COCH_RS08030 [WP_009410200_1] or COCH_RS05210 [WP_015782243_1]

15. Cobalt (Co+2) transport via diffusion (extracellular to periplasm)
   Co2+ [extracellular space] <=> Co2+ [periplasm]
   Genes: COCH_RS08030 [WP_009410200_1] or COCH_RS05210 [WP_015782243_1]

16. Copper (Cu+2) transport via diffusion (extracellular to periplasm)
   Cu2+ [extracellular space] <=> Cu2+ [periplasm]
   Genes: COCH_RS08030 [WP_009410200_1] or COCH_RS05210 [WP_015782243_1]

17. D-arabinose transport via diffusion (extracellular to periplasm)
   D Arabinose [extracellular space] <=> D Arabinose [periplasm]
   Genes: COCH_RS08735 [WP_015782788_1]

18. Decanoate transport via diffusion (extracellular to periplasm)
   Decanoate (n-C10:0) [extracellular space] <=> Decanoate (n-C10:0) [periplasm]

19. Ethanol transport via diffusion (extracellular to periplasm)
   Ethanol [extracellular space] <=> Ethanol [periplasm]
   Genes: COCH_RS08030 [WP_009410200_1] or COCH_RS05210 [WP_015782243_1]

20. Iron (II) transport via diffusion (extracellular to periplasm)
   Fe2+ [extracellular space] <=> Fe2+ [periplasm]
   Genes: COCH_RS08030 [WP_009410200_1] or COCH_RS05210 [WP_015782243_1]

21. Formate transport via diffusion (extracellular to periplasm)
   Formate [extracellular space] <=> Formate [periplasm]
   Genes: COCH_RS08030 [WP_009410200_1] or COCH_RS05210 [WP_015782243_1]

22. Fumarate transport via diffusion (extracellular to periplasm)
   Fumarate [extracellular space] <=> Fumarate [periplasm]

23. D-galactose 1-phosphate transport via diffusion (extracellular to periplasm)
   Alpha-D-Galactose 1-phosphate [extracellular space] <=> Alpha-D-Galactose 1-phosphate [periplasm]

24. Beta D-galactose transport via diffusion (extracellular to periplasm)
   Beta D-Galactose [extracellular space] <=> Beta D-Galactose [periplasm]

25. D-glucuronat transport via diffusion (extracellular to periplasm)
   D-Glucuronate [extracellular space] <=> D-Glucuronate [periplasm]
   Genes: COCH_RS08030 [WP_009410200_1] or COCH_RS05210 [WP_015782243_1]

26. L-glutamine transport via diffusion (extracellular to periplasm)
   L-Glutamine [extracellular space] <=> L-Glutamine [periplasm]

27. Glycerol transport via diffusion (extracellular to periplasm)
   Glycerol [extracellular space] <=> Glycerol [periplasm]
   Genes: COCH_RS08030 [WP_009410200_1] or COCH_RS05210 [WP_015782243_1]

28. H2O transport via diffusion (extracellular to periplasm)
   H2O [extracellular space] <=> H2O [periplasm]
   Genes: COCH_RS08030 [WP_009410200_1] or COCH_RS07850 [WP_009419658_1] or COCH_RS01425 [WP_012797032_1] or COCH_RS05210 [WP_015782243_1] or COCH_RS06450 [WP_015782438_1] (can also be spontaneous)

29. H2s transport via diffusion (extracellular to periplasm)
   Hydrogen sulfide [extracellular space] <=> Hydrogen sulfide [periplasm]

30. Hydrogen transport via diffusion (extracellular to periplasm)
   H2 [extracellular space] <=> H2 [periplasm]
   Genes: COCH_RS08030 [WP_009410200_1] or COCH_RS05210 [WP_015782243_1]

31. Proton transport via diffusion (extracellular to periplasm)
   H+ [extracellular space] <=> H+ [periplasm]
   Genes: COCH_RS08030 [WP_009410200_1] or COCH_RS05210 [WP_015782243_1]

32. Hypoxanthine transport via diffusion (extracellular to periplasm)
   Hypoxanthine [extracellular space] <=> Hypoxanthine [periplasm]
   Genes: COCH_RS08030 [WP_009410200_1] or COCH_RS05210 [WP_015782243_1]

33. L-isoleucine transport via diffusion (extracellular to periplasm)
   L-Isoleucine [extracellular space] <=> L-Isoleucine [periplasm]
   Genes: COCH_RS08030 [WP_009410200_1] or COCH_RS05210 [WP_015782243_1]

34. Potassium transport via diffusion (extracellular to periplasm)
   Potassium [extracellular space] <=> Potassium [periplasm]
   Genes: COCH_RS08030 [WP_009410200_1] or COCH_RS05210 [WP_015782243_1]

35. L-alanyl-L-glutamate transport via diffusion (extracellular to periplasm)
   L-alanine-L-glutamate [extracellular space] <=> L-alanine-L-glutamate [periplasm]

36. Lactose transport via diffusion (extracellular to periplasm)
   Lactose [extracellular space] <=> Lactose [periplasm]

37. L-leucine transport via diffusion (extracellular to periplasm)
   L-Leucine [extracellular space] <=> L-Leucine [periplasm]
   Genes: COCH_RS08030 [WP_009410200_1] or COCH_RS05210 [WP_015782243_1]

38. Malate transport via diffusion (extracellular to periplasm)
   L-Malate [extracellular space] <=> L-Malate [periplasm]

39. Melibiose transport via diffusion (extracellular to periplasm)
   Melibiose [extracellular space] <=> Melibiose [periplasm]

40. Methanol transport via diffusion (extracellular to periplasm)
   Methanol [extracellular space] <=> Methanol [periplasm]
   Genes: COCH_RS08030 [WP_009410200_1] or COCH_RS05210 [WP_015782243_1]

41. Magnesium (Mg+2) transport via diffusion (extracellular to periplasm)
   Magnesium [extracellular space] <=> Magnesium [periplasm]
   Genes: COCH_RS08030 [WP_009410200_1] or COCH_RS05210 [WP_015782243_1]

42. Manganese (Mn+2) transport via diffusion (extracellular to periplasm)
   Mn2+ [extracellular space] <=> Mn2+ [periplasm]
   Genes: COCH_RS08030 [WP_009410200_1] or COCH_RS05210 [WP_015782243_1]

43. Nitrious oxide transport via diffusion (extracellular to periplasm)
   Nitrous oxide [extracellular space] <=> Nitrous oxide [periplasm]

44. Sodium transport via diffusion (extracellular to periplasm)
   Sodium [extracellular space] <=> Sodium [periplasm]
   Genes: COCH_RS08030 [WP_009410200_1] or COCH_RS05210 [WP_015782243_1]

45. Ammonia transport via diffusion (extracellular to periplasm)
   Ammonium [extracellular space] <=> Ammonium [periplasm]
   Genes: COCH_RS08030 [WP_009410200_1] or COCH_RS05210 [WP_015782243_1] (can also be spontaneous)

46. Nickel transport via diffusion (extracellular to periplasm)
   Nickel [extracellular space] <=> Nickel [periplasm]
   Genes: COCH_RS08030 [WP_009410200_1] or COCH_RS05210 [WP_015782243_1]

47. Nitrite transport via diffusion (extracellular to periplasm)
   Nitrite [extracellular space] <=> Nitrite [periplasm]
   Genes: COCH_RS08030 [WP_009410200_1] or COCH_RS05210 [WP_015782243_1]

48. Nitrate transport via diffusion (extracellular to periplasm)
   Nitrate [extracellular space] <=> Nitrate [periplasm]
   Genes: COCH_RS08030 [WP_009410200_1] or COCH_RS05210 [WP_015782243_1]

49. Octanoate transport via diffusion (extracellular to periplasm)
   Octanoate (n-C8:0) [extracellular space] <=> Octanoate (n-C8:0) [periplasm]

50. Phosphate transport via diffusion (extracellular to periplasm)
   Phosphate [extracellular space] <=> Phosphate [periplasm]
   Genes: COCH_RS08030 [WP_009410200_1] or COCH_RS05210 [WP_015782243_1]

51. L-Prolinylglycine transport via diffusion (extracellular to periplasm)
   L-Prolinylglycine [extracellular space] <=> L-Prolinylglycine [periplasm]

52. Pyruvate transport via diffusion (extracellular to periplasm)
   Pyruvate [extracellular space] <=> Pyruvate [periplasm]
   Genes: COCH_RS08030 [WP_009410200_1] or COCH_RS05210 [WP_015782243_1]

53. Raffinose transport transport via diffusion extracellular to periplasm
   Raffinose [extracellular space] <=> Raffinose [periplasm]
   Genes: COCH_RS08735 [WP_015782788_1]

54. Sulfite transport via diffusion (extracellular to periplasm)
   Sulfite [extracellular space] <=> Sulfite [periplasm]
   Genes: COCH_RS08030 [WP_009410200_1] or COCH_RS05210 [WP_015782243_1]

55. Sulfate transport via diffusion (extracellular to periplasm)
   Sulfate [extracellular space] <=> Sulfate [periplasm]
   Genes: COCH_RS08030 [WP_009410200_1] or COCH_RS05210 [WP_015782243_1]

56. Thiosulfate transport via diffusion (extracellular to periplasm)
   Thiosulfate [extracellular space] <=> Thiosulfate [periplasm]
   Genes: COCH_RS08030 [WP_009410200_1] or COCH_RS05210 [WP_015782243_1]

57. UDPglucose transport via diffusion (extracellular to periplasm)
   UDPglucose [extracellular space] <=> UDPglucose [periplasm]

58. L-valine transport via diffusion (extracellular to periplasm)
   L-Valine [extracellular space] <=> L-Valine [periplasm]
   Genes: COCH_RS08030 [WP_009410200_1] or COCH_RS05210 [WP_015782243_1]

59. Zinc (Zn+2) transport via diffusion (extracellular to periplasm)
   Zinc [extracellular space] <=> Zinc [periplasm]
   Genes: COCH_RS08030 [WP_009410200_1] or COCH_RS05210 [WP_015782243_1]

Subsystem: Transport, Outer Membrane Porin